One subsystem of Lactobacillus paracasei strain 275_LPAR (Tjmoutinho/Lactobacillus), a genome-scale metabolic model of Lacticaseibacillus paracasei: 13 reactions and 15 genes.
The model file names no subsystems; reactions are grouped by the subsystem or pathway that their identifiers have in BiGG, VMH, KEGG or MetaCyc, so a group may be only a fragment of its pathway.

- H2O + NADP + 4-Oxobutanoate -> NADPH + Succinate + 2 H+ in the cytosol. Succinate-semialdehyde:NADP+ oxidoreductase (EC 1.2.1.16, 1.2.1.79), encoded by 1597_._27_._peg_._1673.
- H2O + N-Acetyl-L-aspartate <-> Acetate + L-Aspartate in the cytosol. N-Acetyl-L-aspartate amidohydrolase (EC 3.5.1.15), encoded by 1597_._27_._peg_._2230.
- 2-Oxoglutarate + L-Aspartate <-> L-Glutamate + Oxaloacetate in the cytosol. L-Aspartate:2-oxoglutarate aminotransferase (EC 2.6.1.1), encoded by 1597_._27_._peg_._2416 or 1597_._27_._peg_._898.
- ATP + NH3 + L-Glutamate -> ADP + Phosphate + L-Glutamine + H+ in the cytosol. L-Glutamate:ammonia ligase (ADP-forming) (EC 6.3.1.2), encoded by 1597_._27_._peg_._1215.
- NADP + 2 L-Glutamate <-> NADPH + 2-Oxoglutarate + L-Glutamine + H+ in the cytosol. L-Glutamate:NADP+ oxidoreductase (transaminating) (EC 1.4.1.13), encoded by 1597_._27_._peg_._2325 and 1597_._27_._peg_._2326.
- H2O + NADP + L-Glutamate <-> NADPH + NH3 + 2-Oxoglutarate + H+ in the cytosol. L-Glutamate:NADP+ oxidoreductase (deaminating) (EC 1.4.1.3, 1.4.1.4), encoded by 1597_._27_._peg_._25.
- ATP + L-Aspartate + Citrulline <-> PPi + AMP + 2 H+ + L-Argininosuccinate in the cytosol. L-Citrulline:L-aspartate ligase (AMP-forming) (EC 6.3.4.5), encoded by 1597_._27_._peg_._2040.
- L-Argininosuccinate <-> L-Arginine + Fumarate in the cytosol. 2-(Nomega-L-arginino)succinate arginine-lyase (fumarate-forming) (EC 4.3.2.1), encoded by 1597_._27_._peg_._2041.
- L-Aspartate <-> NH3 + Fumarate in the cytosol. L-Aspartate ammonia-lyase (EC 3.5.1.38, 4.3.1.1), encoded by 1597_._27_._peg_._793.
- H2O + NAD + 4-Oxobutanoate -> NADH + Succinate + 2 H+ in the cytosol. Succinate-semialdehyde:NAD+ oxidoreductase (EC 1.2.1.16, 1.2.1.24), encoded by 1597_._27_._peg_._1673.
- H2O + 2 ATP + CO2 + NH3 <-> 2 ADP + Phosphate + 3 H+ + Carbamoylphosphate in the cytosol. Carbon-dioxide:ammonia ligase (ADP-forming,carbamate-phosphorylating) (EC 6.3.4.16, 6.3.4.16-), encoded by 1597_._27_._peg_._2539.
- H2O + NAD + L-Alanine <-> NADH + NH3 + Pyruvate + H+ in the cytosol. L-Alanine:NAD+ oxidoreductase (deaminating) (EC 1.4.1.1), encoded by 1597_._27_._peg_._1578 or 1597_._27_._peg_._2508.
- H2O + L-Asparagine -> NH3 + L-Aspartate in the cytosol. L-Asparagine amidohydrolase (EC 3.5.1.1, 3.5.1.38), encoded by 1597_._27_._peg_._1648.

Genes: 1597_._27_._peg_._1673, 1597_._27_._peg_._2041, 1597_._27_._peg_._2230, 1597_._27_._peg_._1215, 1597_._27_._peg_._2539, 1597_._27_._peg_._25, 1597_._27_._peg_._1578, 1597_._27_._peg_._2508, 1597_._27_._peg_._2416, 1597_._27_._peg_._898, 1597_._27_._peg_._2040, 1597_._27_._peg_._2325, 1597_._27_._peg_._2326, 1597_._27_._peg_._1648, 1597_._27_._peg_._793

Subsystem: Alanine, aspartate and glutamate metabolism